AGORA2 Carnobacterium maltaricum LMA28: Glycerophospholipid metabolism
Organism: Carnobacterium maltaricum LMA28
154 reactions and 26 genes.
Reactions are grouped by the subsystem they have in other AGORA2 strains.

reaction | equation | compartment | EC | gene rule | PMID
14-methyl-hexa-decanoyl-ACP[acyl-carrier-protein] transferase | 14-methyl-hexa-decanoyl-ACP + CoA <-> acyl carrier protein + fa12coa,Anteiso-C17:0 CoA Anteisoheptadecanoyl-CoA | cytoplasm | 2.3.1.180 | BN424_RS09505 | -
2-methylbutanoyl-CoA[acyl-carrier-protein] transferase | 2-methylbutanoyl-CoA(4-) + acyl carrier protein <-> 2-methylbutanoyl-ACP,2-methylbutyryl-ACP + CoA | cytoplasm | 2.3.1.180 | BN424_RS09505 | -
12-methyl-tetra-decanoyl-ACP[acyl-carrier-protein] transferase | 12-methyl-tetra-decanoyl-ACP + CoA <-> acyl carrier protein + fa4coa,Anteiso-C15:0 CoA Anteisopentadecanoyl-CoA | cytoplasm | 2.3.1.180 | BN424_RS09505 | -
2-methylpropionyl-CoA[acyl-carrier-protein] transferase | acyl carrier protein + isobutyryl-CoA(4-) <-> 2-methylpropionyl-ACP,isobutyryl-ACP + CoA | cytoplasm | 2.3.1.180 | BN424_RS09505 | -
14-methyl-pentadecanoyl-ACP[acyl-carrier-protein] transferase | 14-methyl-pentadecanoyl-ACP + CoA <-> acyl carrier protein + fa6coa,Iso-C16:0 CoA Isohexadecanoyl-CoA | cytoplasm | 2.3.1.180 | BN424_RS09505 | -
15-methyl-hexa-decanoyl-ACP[acyl-carrier-protein] transferase | 15-methyl-hexa-decanoyl-ACP + CoA <-> acyl carrier protein + fa11coa, Iso-C17:0 CoA Isoheptadecanoyl-CoA | cytoplasm | 2.3.1.180 | BN424_RS09505 | -
13-methyl-tetra-decanoyl-ACP[acyl-carrier-protein] transferase | 13-methyl-tetra-decanoyl-ACP + CoA <-> acyl carrier protein + fa3coa,Iso-C15:0 CoA Isopentadecanoyl-CoA | cytoplasm | 2.3.1.180 | BN424_RS09505 | -
12-methyl-tridecanoyl-ACP[acyl-carrier-protein] transferase | 12-methyl-tridecanoyl-ACP + CoA <-> acyl carrier protein + fa1coa,Iso-C14:0 CoA Isotetradecanoyl-CoA | cytoplasm | 2.3.1.180 | BN424_RS09505 | -
3-methylbutanoyl-CoA[acyl-carrier-protein] transferase | acyl carrier protein + Isovaleryl-CoA <-> 3-methylbutanoyl-ACP,isovaleryl-ACP + CoA | cytoplasm | 2.3.1.180 | BN424_RS09505 | -
hexadecanoyl-ACP[acyl-carrier-protein] transferase | CoA + Palmitoyl-ACP (n-C16:0ACP) <-> acyl carrier protein + Palmitoyl-CoA (n-C16:0CoA) | cytoplasm | 2.3.1.180 | BN424_RS09505 | -
stearyl-ACP[acyl-carrier-protein] transferase | CoA + Octadecanoyl-ACP (n-C18:0ACP) <-> acyl carrier protein + Stearoyl-CoA (n-C18:0CoA) | cytoplasm | 2.3.1.180 | BN424_RS09505 | -
tetradecanoyl-ACP[acyl-carrier-protein] transferase | CoA + Myristoyl-ACP (n-C14:0ACP) <-> acyl carrier protein + Tetradecanoyl-CoA (n-C14:0CoA) | cytoplasm | 2.3.1.180 | BN424_RS09505 | -
myristoyl-1-acylglycerol-3-phosphate O-acyltransferase | 1-tetradecanoyl-sn-glycerol 3-phosphate + Tetradecanoyl-CoA (n-C14:0CoA) -> CoA + 1,2-ditetradecanoyl-sn-glycerol 3-phosphate | cytoplasm | 2.3.1.51 | BN424_RS09130 | -
CDP-diacylglycerol synthetase (n-C14:0) | CTP + H+ + 1,2-ditetradecanoyl-sn-glycerol 3-phosphate -> CDP-1,2-ditetradecanoylglycerol + Diphosphate | cytoplasm | 2.7.7.41 | BN424_RS09050 | -
Phosphatidylglycerol synthase (n-C14:0) | CDP-1,2-ditetradecanoylglycerol + Glycerol 3-phosphate -> CMP + H+ + Phosphatidylglycerophosphate (ditetradecanoyl, n-C14:0) | cytoplasm | 2.7.8.5 | BN424_RS09865 | -
stearoyl-1-acylglycerol-3-phosphate O-acyltransferase | 1-octadecanoyl-sn-glycerol 3-phosphate + Stearoyl-CoA (n-C18:0CoA) -> CoA + 1,2-dioctadecanoyl-sn-glycerol 3-phosphate | cytoplasm | 2.3.1.51 | BN424_RS09130 | -
CDP-diacylglycerol synthetase (n-C18:0) | CTP + H+ + 1,2-dioctadecanoyl-sn-glycerol 3-phosphate -> CDP-1,2-dioctadecanoylglycerol + Diphosphate | cytoplasm | 2.7.7.41 | BN424_RS09050 | -
Phosphatidylglycerol synthase (n-C18:0) | CDP-1,2-dioctadecanoylglycerol + Glycerol 3-phosphate -> CMP + H+ + Phosphatidylglycerophosphate (dioctadecanoyl, n-C18:0) | cytoplasm | 2.7.8.5 | BN424_RS09865 | -
phosphatidylglycerol phosphate phosphatase (n-C18:0) | H2O + Phosphatidylglycerophosphate (dioctadecanoyl, n-C18:0) -> Phosphatidylglycerol (dioctadecanoyl, n-C18:0) + phosphate | cytoplasm | 3.1.3.27 | - | -
stearoyl-cardiolipin synthase | 2 Phosphatidylglycerol (dioctadecanoyl, n-C18:0) <-> cardiolipin (tetraoctadecanoyl, n-C18:0) + Glycerol | cytoplasm | 2.7.8.- | BN424_RS06700 or BN424_RS10690 | -
myristoyl-cardiolipin synthase | 2 Phosphatidylglycerol (ditetradecanoyl, n-C14:0) <-> cardiolipin (tetratetradecanoyl, n-C14:0) + Glycerol | cytoplasm | 2.7.8.- | BN424_RS10690 or BN424_RS06700 | -
palmitoyl-cardiolipin synthase | 2 Phosphatidylglycerol (dihexadecanoyl, n-C16:0) <-> cardiolipin (tetrahexadecanoyl, n-C16:0) + Glycerol | cytoplasm | 2.7.8.- | BN424_RS06700 or BN424_RS10690 | -
anteisopentadecanoyl-cardiolipin synthase | 2 Phosphatidylglycerol (12-methyl-tetradecanoyl, anteiso-C15) <-> cardiolipin (12-methyl-tetradecanoyl, anteiso-C15) + Glycerol | cytoplasm | 2.7.8.- | BN424_RS06700 or BN424_RS10690 | -
anteisoheptadecanoyl-cardiolipin synthase | 2 Phosphatidylglycerol (14-methyl-hexadecanoyl, anteiso-C17) <-> cardiolipin (14-methyl-hexadecanoyl, anteiso-C17) + Glycerol | cytoplasm | 2.7.8.- | BN424_RS10690 or BN424_RS06700 | -
isotetradecanoyl-cardiolipin synthase | 2 Phosphatidylglycerol (12-methyltridecanoyl, iso-C14) <-> cardiolipin (12-methyl-tridecanoyl, iso-C14) + Glycerol | cytoplasm | 2.7.8.- | BN424_RS06700 or BN424_RS10690 | -
isopentadecanoyl-cardiolipin synthase | 2 Phosphatidylglycerol (13-methyltetradecanoyl, iso-C15) <-> cardiolipin (13-methyl-tetradecanoyl, iso-C15) + Glycerol | cytoplasm | 2.7.8.- | BN424_RS10690 or BN424_RS06700 | -
isohexadecanoyl-cardiolipin synthase | 2 Phosphatidylglycerol (14-methylpentadecanoyl, iso-C16) <-> cardiolipin (14-methyl-pentadecanoyl, iso-C16) + Glycerol | cytoplasm | 2.7.8.- | BN424_RS06700 or BN424_RS10690 | -
isoheptadecanoyl-cardiolipin synthase | 2 Phosphatidylglycerol (15-methyl-hexadecanoyl, iso-C17) <-> cardiolipin (15-methyl-hexadecanoyl, iso-C17) + Glycerol | cytoplasm | 2.7.8.- | BN424_RS06700 or BN424_RS10690 | -
Glycerol dehydrogenase | Glycerol + NAD+ -> glycerone + H+ + NADH | cytoplasm | 1.1.1.6 | BN424_RS17120 or BN424_RS01415 | -
Glycerol Kinase | ATP + Glycerol -> ADP + Glycerol 3-phosphate + H+ | cytoplasm | 2.7.1.30 | BN424_RS00240 or BN424_RS04960 | -
glycerol-3-phosphate acyltransferase (C12:0) | Dodecanoyl-ACP (n-C12:0ACP) + Glycerol 3-phosphate -> 1-acyl-sn-glycerol 3-phosphate(2-) + acyl carrier protein | cytoplasm | 2.3.1.15 | BN424_RS06840 and (BN424_RS03070 or BN424_RS07505) | -
1-tetradecanoyl-sn-glycerol 3-phosphate O-acyltransferase (n-C12:0) | 1-acyl-sn-glycerol 3-phosphate(2-) + Dodecanoyl-ACP (n-C12:0ACP) -> acyl carrier protein + 1,2-didodecanoyl-sn-glycerol 3-phosphate | cytoplasm | 2.3.1.51 | BN424_RS09130 | -
CDP-diacylglycerol synthetase (n-C12:0) | CTP + H+ + 1,2-didodecanoyl-sn-glycerol 3-phosphate -> CDP-1,2-didodecanoylglycerol + Diphosphate | cytoplasm | 2.7.7.41 | BN424_RS09050 | -
Phosphatidylglycerol synthase (n-C12:0) | CDP-1,2-didodecanoylglycerol + Glycerol 3-phosphate -> CMP + H+ + Phosphatidylglycerophosphate (didodecanoyl, n-C12:0) | cytoplasm | 2.7.8.5 | BN424_RS09865 | -
Lysophospholipase L1 (2-acylglycerophosphotidate, n-C12:0) | 1-acyl-sn-glycerol 3-phosphate(2-) + H2O -> laurate + Glycerol 3-phosphate + H+ | cytoplasm | 3.1.1.5 | BN424_RS00340 | -
glycerol-3-phosphate acyltransferase (C14:0) | Glycerol 3-phosphate + Myristoyl-ACP (n-C14:0ACP) -> 1-tetradecanoyl-sn-glycerol 3-phosphate + acyl carrier protein | cytoplasm | 2.3.1.15 | (BN424_RS07505 or BN424_RS03070) and BN424_RS06840 | -
1-tetradecanoyl-sn-glycerol 3-phosphate O-acyltransferase (n-C14:0) | 1-tetradecanoyl-sn-glycerol 3-phosphate + Myristoyl-ACP (n-C14:0ACP) -> acyl carrier protein + 1,2-ditetradecanoyl-sn-glycerol 3-phosphate | cytoplasm | 2.3.1.51 | BN424_RS09130 | -
Lysophospholipase L1 (2-acylglycerophosphotidate, n-C14:0) | 1-tetradecanoyl-sn-glycerol 3-phosphate + H2O -> Glycerol 3-phosphate + H+ + tetradecanoate (n-C14:0) | cytoplasm | 3.1.1.5 | BN424_RS00340 | -
glycerol-3-phosphate acyltransferase (C14:1) | Glycerol 3-phosphate + cis-tetradec-7-enoyl-[acyl-carrier protein] (n-C14:1) -> 1-tetradec-7-enoyl-sn-glycerol 3-phosphate + acyl carrier protein | cytoplasm | 2.3.1.15 | (BN424_RS03070 or BN424_RS07505) and BN424_RS06840 | -
1-tetradec-7-enoyl-sn-glycerol 3-phosphate O-acyltransferase (n-C14:1) | 1-tetradec-7-enoyl-sn-glycerol 3-phosphate + cis-tetradec-7-enoyl-[acyl-carrier protein] (n-C14:1) -> acyl carrier protein + 1,2-ditetradec-7-enoyl-sn-glycerol 3-phosphate | cytoplasm | 2.3.1.51 | BN424_RS09130 | -
CDP-diacylglycerol synthetase (n-C14:1) | CTP + H+ + 1,2-ditetradec-7-enoyl-sn-glycerol 3-phosphate -> CDP-1,2-ditetradec-7-enoylglycerol + Diphosphate | cytoplasm | 2.7.7.41 | BN424_RS09050 | -
Phosphatidylglycerol synthase (n-C14:1) | CDP-1,2-ditetradec-7-enoylglycerol + Glycerol 3-phosphate -> CMP + H+ + Phosphatidylglycerophosphate (ditetradec-7-enoyl, n-C14:1) | cytoplasm | 2.7.8.5 | BN424_RS09865 | -
Lysophospholipase L1 (2-acylglycerophosphotidate, n-C14:1) | 1-tetradec-7-enoyl-sn-glycerol 3-phosphate + H2O -> Glycerol 3-phosphate + H+ + tetradecenoate (n-C14:1) | cytoplasm | 3.1.1.5 | BN424_RS00340 | -
glycerol-3-phosphate acyltransferase (C16:0) | Glycerol 3-phosphate + Palmitoyl-ACP (n-C16:0ACP) -> 1-hexadecanoyl-sn-glycerol 3-phosphate + acyl carrier protein | cytoplasm | 2.3.1.15 | BN424_RS06840 and (BN424_RS03070 or BN424_RS07505) | -
palmitoyl-1-acylglycerol-3-phosphate O-acyltransferase | 1-hexadecanoyl-sn-glycerol 3-phosphate + Palmitoyl-CoA (n-C16:0CoA) -> CoA + 1,2-dihexadecanoyl-sn-glycerol 3-phosphate | cytoplasm | 2.3.1.51 | BN424_RS09130 | -
CDP-diacylglycerol synthetase (n-C16:0) | CTP + H+ + 1,2-dihexadecanoyl-sn-glycerol 3-phosphate -> CDP-1,2-dihexadecanoylglycerol + Diphosphate | cytoplasm | 2.7.7.41 | BN424_RS09050 | -
Phosphatidylglycerol synthase (n-C16:0) | CDP-1,2-dihexadecanoylglycerol + Glycerol 3-phosphate -> CMP + H+ + Phosphatidylglycerophosphate (dihexadecanoyl, n-C16:0) | cytoplasm | 2.7.8.5 | BN424_RS09865 | -
1-hexadecanoyl-sn-glycerol 3-phosphate O-acyltransferase (n-C16:0) | 1-hexadecanoyl-sn-glycerol 3-phosphate + Palmitoyl-ACP (n-C16:0ACP) -> acyl carrier protein + 1,2-dihexadecanoyl-sn-glycerol 3-phosphate | cytoplasm | 2.3.1.51 | BN424_RS09130 | -
Lysophospholipase L1 (2-acylglycerophosphotidate, n-C16:0) | 1-hexadecanoyl-sn-glycerol 3-phosphate + H2O -> Glycerol 3-phosphate + H+ + Hexadecanoate (n-C16:0) | cytoplasm | 3.1.1.5 | BN424_RS00340 | -
glycerol-3-phosphate acyltransferase (C16:1) | Glycerol 3-phosphate + cis-hexadec-9-enoyl-[acyl-carrier protein] (n-C16:1) -> 1-hexadec-9-enoyl-sn-glycerol 3-phosphate + acyl carrier protein | cytoplasm | 2.3.1.15 | BN424_RS06840 and (BN424_RS07505 or BN424_RS03070) | -
1-hexadec-7-enoyl-sn-glycerol 3-phosphate O-acyltransferase (n-C16:1) | 1-hexadec-9-enoyl-sn-glycerol 3-phosphate + cis-hexadec-9-enoyl-[acyl-carrier protein] (n-C16:1) -> acyl carrier protein + 1,2-dihexadec-9-enoyl-sn-glycerol 3-phosphate | cytoplasm | 2.3.1.51 | BN424_RS09130 | -
CDP-diacylglycerol synthetase (n-C16:1) | CTP + H+ + 1,2-dihexadec-9-enoyl-sn-glycerol 3-phosphate -> CDP-1,2-dihexadec-9-enoylglycerol + Diphosphate | cytoplasm | 2.7.7.41 | BN424_RS09050 | -
Phosphatidylglycerol synthase (n-C16:1) | CDP-1,2-dihexadec-9-enoylglycerol + Glycerol 3-phosphate -> CMP + H+ + Phosphatidylglycerophosphate (dihexadec-9-enoyl, n-C16:1) | cytoplasm | 2.7.8.5 | BN424_RS09865 | -
Lysophospholipase L1 (2-acylglycerophosphotidate, n-C16:1) | 1-hexadec-9-enoyl-sn-glycerol 3-phosphate + H2O -> Glycerol 3-phosphate + H+ + Hexadecenoate (n-C16:1) | cytoplasm | 3.1.1.5 | BN424_RS00340 | -
glycerol-3-phosphate acyltransferase (C18:0) | Glycerol 3-phosphate + Octadecanoyl-ACP (n-C18:0ACP) -> 1-octadecanoyl-sn-glycerol 3-phosphate + acyl carrier protein | cytoplasm | 2.3.1.15 | (BN424_RS03070 or BN424_RS07505) and BN424_RS06840 | -
1-octadecanoyl-sn-glycerol 3-phosphate O-acyltransferase (n-C18:0) | 1-octadecanoyl-sn-glycerol 3-phosphate + Octadecanoyl-ACP (n-C18:0ACP) -> acyl carrier protein + 1,2-dioctadecanoyl-sn-glycerol 3-phosphate | cytoplasm | 2.3.1.51 | BN424_RS09130 | -
Lysophospholipase L1 (2-acylglycerophosphotidate, n-C18:0) | 1-octadecanoyl-sn-glycerol 3-phosphate + H2O -> Glycerol 3-phosphate + H+ + octadecanoate (n-C18:0) | cytoplasm | 3.1.1.5 | BN424_RS00340 | -
glycerol-3-phosphate acyltransferase (C18:1) | Glycerol 3-phosphate + cis-octadec-11-enoyl-[acyl-carrier protein] (n-C18:1) -> 1-octadec-11-enoyl-sn-glycerol 3-phosphate + acyl carrier protein | cytoplasm | 2.3.1.15 | BN424_RS06840 and (BN424_RS07505 or BN424_RS03070) | -
1-octadec-7-enoyl-sn-glycerol 3-phosphate O-acyltransferase (n-C18:1) | 1-octadec-11-enoyl-sn-glycerol 3-phosphate + cis-octadec-11-enoyl-[acyl-carrier protein] (n-C18:1) -> acyl carrier protein + 1,2-dioctadec-11-enoyl-sn-glycerol 3-phosphate | cytoplasm | 2.3.1.51 | BN424_RS09130 | -
CDP-diacylglycerol synthetase (n-C18:1) | CTP + H+ + 1,2-dioctadec-11-enoyl-sn-glycerol 3-phosphate -> CDP-1,2-dioctadec-11-enoylglycerol + Diphosphate | cytoplasm | 2.7.7.41 | BN424_RS09050 | -
Phosphatidylglycerol synthase (n-C18:1) | CDP-1,2-dioctadec-11-enoylglycerol + Glycerol 3-phosphate -> CMP + H+ + Phosphatidylglycerophosphate (dioctadec-11-enoyl, n-C18:1) | cytoplasm | 2.7.8.5 | BN424_RS09865 | -
Lysophospholipase L1 (2-acylglycerophosphotidate, n-C18:1) | 1-octadec-11-enoyl-sn-glycerol 3-phosphate + H2O -> Glycerol 3-phosphate + H+ + octadecenoate (n-C18:1) | cytoplasm | 3.1.1.5 | BN424_RS00340 | -
anteisopentadecanoyl-glycerol-3-phosphate O-acyltransferase | fa4coa,Anteiso-C15:0 CoA Anteisopentadecanoyl-CoA + Glycerol 3-phosphate + H+ -> 1-anteisopentadecanoyl-sn-glycerol 3-phosphate (12-methyl-tetradecanoyl, anteiso-C15) + CoA | cytoplasm | 2.3.1.15 | (BN424_RS07505 or BN424_RS03070) and BN424_RS06840 | -
anteisopentadecanoyl-1-acylglycerol-3-phosphate O-acyltransferase | 1-anteisopentadecanoyl-sn-glycerol 3-phosphate (12-methyl-tetradecanoyl, anteiso-C15) + fa4coa,Anteiso-C15:0 CoA Anteisopentadecanoyl-CoA -> CoA + H+ + 1,2-dianteisopentadecanoyl-sn-glycerol 3-phosphate (12-methyl-tetradecanoyl, anteiso-C15) | cytoplasm | 2.3.1.51 | BN424_RS09130 | -
anteisopentadecanoyl-phosphatidate cytidylyltransferase | CTP + H+ + 1,2-dianteisopentadecanoyl-sn-glycerol 3-phosphate (12-methyl-tetradecanoyl, anteiso-C15) -> CDP-1,2-dianteisopentadecanoylglycerol (12-methyl-tetradecanoyl, anteiso-C15) + Diphosphate | cytoplasm | 2.7.7.41 | BN424_RS09050 | -
anteisopentadecanoyl-CDPdiacylglycerolsn-glycerol-3-phosphate 3-phosphatidyltransferase | CDP-1,2-dianteisopentadecanoylglycerol (12-methyl-tetradecanoyl, anteiso-C15) + Glycerol 3-phosphate -> CMP + H+ + Phosphatidylglycerophosphate (12-methyl-tetradecanoyl, anteiso-C15) | cytoplasm | 2.7.8.5 | BN424_RS09865 | -
anteisoheptadecanoyl-glycerol-3-phosphate O-acyltransferase | fa12coa,Anteiso-C17:0 CoA Anteisoheptadecanoyl-CoA + Glycerol 3-phosphate -> 1-anteisoheptadecanoyl-sn-glycerol 3-phosphate (14-methyl-hexadecanoyl, anteiso-C17) + CoA | cytoplasm | 2.3.1.15 | BN424_RS06840 and (BN424_RS03070 or BN424_RS07505) | -
anteisoheptadecanoyl-1-acylglycerol-3-phosphate O-acyltransferase | 1-anteisoheptadecanoyl-sn-glycerol 3-phosphate (14-methyl-hexadecanoyl, anteiso-C17) + fa12coa,Anteiso-C17:0 CoA Anteisoheptadecanoyl-CoA -> CoA + 1,2-dianteisoheptadecanoyl-sn-glycerol 3-phosphate (14-methyl-hexadecanoyl, anteiso-C17) | cytoplasm | 2.3.1.51 | BN424_RS09130 | -
anteisoheptadecanoyl-phosphatidate cytidylyltransferase | CTP + H+ + 1,2-dianteisoheptadecanoyl-sn-glycerol 3-phosphate (14-methyl-hexadecanoyl, anteiso-C17) -> CDP-1,2-dianteisoheptadecanoylglycerol (14-methyl-hexadecanoyl, anteiso-C17) + Diphosphate | cytoplasm | 2.7.7.41 | BN424_RS09050 | -
anteisoheptadecanoyl-CDPdiacylglycerolsn-glycerol-3-phosphate 3-phosphatidyltransferase | CDP-1,2-dianteisoheptadecanoylglycerol (14-methyl-hexadecanoyl, anteiso-C17) + Glycerol 3-phosphate -> CMP + H+ + Phosphatidylglycerophosphate (14-methyl-hexadecanoyl, anteiso-C17) | cytoplasm | 2.7.8.5 | BN424_RS09865 | -
anteisoheptadecanoyl-Phosphatidylglycerophosphate phosphohydrolase | H2O + Phosphatidylglycerophosphate (14-methyl-hexadecanoyl, anteiso-C17) -> Phosphatidylglycerol (14-methyl-hexadecanoyl, anteiso-C17) + phosphate | cytoplasm | 3.1.3.27 | - | -
anteisoheptadecanoyl-CDPdiacylglycerol-serine O-phosphatidyltransferase | CDP-1,2-dianteisoheptadecanoylglycerol (14-methyl-hexadecanoyl, anteiso-C17) + L-serine -> CMP + H+ + Phosphatidylserine (14-methyl-hexadecanoyl, anteiso-C17) | cytoplasm | 2.7.8.8 | - | -
anteisoheptadecanoyl-phosphatidylserine decarboxylase | H+ + Phosphatidylserine (14-methyl-hexadecanoyl, anteiso-C17) -> CO2 + Phosphatidylethanolamine (14-methyl-hexadecanoyl, anteiso-C17) | cytoplasm | 4.1.1.65 | - | -
isotetradecanoyl-glycerol-3-phosphate O-acyltransferase | Glycerol 3-phosphate + H+ + fa1coa,Iso-C14:0 CoA Isotetradecanoyl-CoA -> 1-isotetradecanoyl-sn-glycerol 3-phosphate (12-methyl-tridecanoyl, iso-C14) + CoA | cytoplasm | 2.3.1.15 | (BN424_RS03070 or BN424_RS07505) and BN424_RS06840 | -
isotetradecanoyl-1-acylglycerol-3-phosphate O-acyltransferase | 1-isotetradecanoyl-sn-glycerol 3-phosphate (12-methyl-tridecanoyl, iso-C14) + fa1coa,Iso-C14:0 CoA Isotetradecanoyl-CoA -> CoA + H+ + 1,2-diisotetradecanoyl-sn-glycerol 3-phosphate (12-methyl-tridecanoyl, iso-C14) | cytoplasm | 2.3.1.51 | BN424_RS09130 | -
isotetradecanoyl-phosphatidate cytidylyltransferase | CTP + H+ + 1,2-diisotetradecanoyl-sn-glycerol 3-phosphate (12-methyl-tridecanoyl, iso-C14) -> CDP-1,2-diisotetradecanoylglycerol (12-methyl-tridecanoyl, iso-C14) + Diphosphate | cytoplasm | 2.7.7.41 | BN424_RS09050 | -
isotetradecanoyl-CDPdiacylglycerolsn-glycerol-3-phosphate 3-phosphatidyltransferase | CDP-1,2-diisotetradecanoylglycerol (12-methyl-tridecanoyl, iso-C14) + Glycerol 3-phosphate -> CMP + H+ + Phosphatidylglycerophosphate (12-methyltridecanoyl, iso-C14) | cytoplasm | 2.7.8.5 | BN424_RS09865 | -
isopentadecanoyl-glycerol-3-phosphate O-acyltransferase | Glycerol 3-phosphate + H+ + fa3coa,Iso-C15:0 CoA Isopentadecanoyl-CoA -> 1-isopentadecanoyl-sn-glycerol 3-phosphate (13-methyl-tetradecanoyl, iso-C15) + CoA | cytoplasm | 2.3.1.15 | (BN424_RS07505 or BN424_RS03070) and BN424_RS06840 | -
isopentadecanoyl-1-acylglycerol-3-phosphate O-acyltransferase | 1-isopentadecanoyl-sn-glycerol 3-phosphate (13-methyl-tetradecanoyl, iso-C15) + fa3coa,Iso-C15:0 CoA Isopentadecanoyl-CoA -> CoA + H+ + 1,2-diisopentadecanoyl-sn-glycerol 3-phosphate (13-methyl-tetradecanoyl, iso-C15) | cytoplasm | 2.3.1.51 | BN424_RS09130 | -
isopentadecanoyl-phosphatidate cytidylyltransferase | CTP + H+ + 1,2-diisopentadecanoyl-sn-glycerol 3-phosphate (13-methyl-tetradecanoyl, iso-C15) -> CDP-1,2-diisopentadecanoylglycerol (13-methyl-tetradecanoyl, iso-C15) + Diphosphate | cytoplasm | 2.7.7.41 | BN424_RS09050 | -
isopentadecanoyl-CDPdiacylglycerolsn-glycerol-3-phosphate 3-phosphatidyltransferase | CDP-1,2-diisopentadecanoylglycerol (13-methyl-tetradecanoyl, iso-C15) + Glycerol 3-phosphate -> CMP + H+ + Phosphatidylglycerophosphate (13-methyltetradecanoyl, iso-C15) | cytoplasm | 2.7.8.5 | BN424_RS09865 | -
isohexadecanoyl-glycerol-3-phosphate O-acyltransferase | Glycerol 3-phosphate + H+ + fa6coa,Iso-C16:0 CoA Isohexadecanoyl-CoA -> 1-isohexadecanoyl-sn-glycerol 3-phosphate (14-methyl-pentadecanoyl, iso-C16) + CoA | cytoplasm | 2.3.1.15 | BN424_RS06840 and (BN424_RS03070 or BN424_RS07505) | -
isohexadecanoyl-1-acylglycerol-3-phosphate O-acyltransferase | 1-isohexadecanoyl-sn-glycerol 3-phosphate (14-methyl-pentadecanoyl, iso-C16) + fa6coa,Iso-C16:0 CoA Isohexadecanoyl-CoA -> CoA + H+ + 1,2-diisohexadecanoyl-sn-glycerol 3-phosphate (14-methyl-pentadecanoyl, iso-C16) | cytoplasm | 2.3.1.51 | BN424_RS09130 | -
isohexadecanoyl-phosphatidate cytidylyltransferase | CTP + H+ + 1,2-diisohexadecanoyl-sn-glycerol 3-phosphate (14-methyl-pentadecanoyl, iso-C16) -> CDP-1,2-diisohexadecanoylglycerol (14-methyl-pentadecanoyl, iso-C16) + Diphosphate | cytoplasm | 2.7.7.41 | BN424_RS09050 | -
isohexadecanoyl-CDPdiacylglycerolsn-glycerol-3-phosphate 3-phosphatidyltransferase | CDP-1,2-diisohexadecanoylglycerol (14-methyl-pentadecanoyl, iso-C16) + Glycerol 3-phosphate -> CMP + H+ + Phosphatidylglycerophosphate (14-methylpentadecanoyl, iso-C16) | cytoplasm | 2.7.8.5 | BN424_RS09865 | -
isoheptadecanoyl-glycerol-3-phosphate O-acyltransferase | Glycerol 3-phosphate + fa11coa, Iso-C17:0 CoA Isoheptadecanoyl-CoA -> 1-isoheptadecanoyl-sn-glycerol 3-phosphate (15-methyl-hexadecanoyl, iso-C17) + CoA | cytoplasm | 2.3.1.15 | BN424_RS06840 and (BN424_RS03070 or BN424_RS07505) | -
isoheptadecanoyl-1-acylglycerol-3-phosphate O-acyltransferase | 1-isoheptadecanoyl-sn-glycerol 3-phosphate (15-methyl-hexadecanoyl, iso-C17) + fa11coa, Iso-C17:0 CoA Isoheptadecanoyl-CoA -> CoA + 1,2-diisoheptadecanoyl-sn-glycerol 3-phosphate (15-methyl-hexadecanoyl, iso-C17) | cytoplasm | 2.3.1.51 | BN424_RS09130 | -
isoheptadecanoyl-phosphatidate cytidylyltransferase | CTP + H+ + 1,2-diisoheptadecanoyl-sn-glycerol 3-phosphate (15-methyl-hexadecanoyl, iso-C17) -> CDP-1,2-diisoheptadecanoylglycerol (15-methyl-hexadecanoyl, iso-C17) + Diphosphate | cytoplasm | 2.7.7.41 | BN424_RS09050 | -
isoheptadecanoyl-CDPdiacylglycerolsn-glycerol-3-phosphate 3-phosphatidyltransferase | CDP-1,2-diisoheptadecanoylglycerol (15-methyl-hexadecanoyl, iso-C17) + Glycerol 3-phosphate -> CMP + H+ + Phosphatidylglycerophosphate (15-methyl-hexadecanoyl, iso-C17) | cytoplasm | 2.7.8.5 | BN424_RS09865 | -
isoheptadecanoyl-Phosphatidylglycerophosphate phosphohydrolase | H2O + Phosphatidylglycerophosphate (15-methyl-hexadecanoyl, iso-C17) -> Phosphatidylglycerol (15-methyl-hexadecanoyl, iso-C17) + phosphate | cytoplasm | 3.1.3.27 | - | -
isoheptadecanoyl-CDPdiacylglycerol-serine O-phosphatidyltransferase | CDP-1,2-diisoheptadecanoylglycerol (15-methyl-hexadecanoyl, iso-C17) + L-serine -> CMP + H+ + Phosphatidylserine (15-methyl-hexadecanoyl, iso-C17) | cytoplasm | 2.7.8.8 | - | -
isoheptadecanoyl-phosphatidylserine decarboxylase | H+ + Phosphatidylserine (15-methyl-hexadecanoyl, iso-C17) -> CO2 + Phosphatidylethanolamine (15-methyl-hexadecanoyl, iso-C17) | cytoplasm | 4.1.1.65 | - | -
glycerol-3-phosphate cytidylyltransferase | CTP + Glycerol 3-phosphate + H+ -> CDPglycerol + Diphosphate | cytoplasm | 2.7.7.39 | - | -
Glycerol-3-Phosphate Dehydrogenase (NAD) | Glycerol 3-phosphate + NAD+ <-> Dihydroxyacetone phosphate + H+ + NADH | cytoplasm | 1.1.1.94 | BN424_RS12715 | -
glycerol-3-phosphate dehydrogenase (NADP) | Glycerol 3-phosphate + NADP+ -> Dihydroxyacetone phosphate + H+ + NADPH | cytoplasm | 1.1.1.94 | BN424_RS12715 | -
glycerol-3-phosphate dehydrogenase (ubiquinone-8) | Glycerol 3-phosphate + Ubiquinone-8 -> Dihydroxyacetone phosphate + Ubiquinol-8 | cytoplasm | 1.1.99.5 | BN424_RS04965 | -
glycerol-3-phosphate dehydrogenase (menaquinone-8) | Glycerol 3-phosphate + Menaquinone 8 -> Dihydroxyacetone phosphate + Menaquinol 8 | cytoplasm | 1.1.99.5 | BN424_RS04965 | -
glycerol-3-phosphate dehydrogenase (demethylmenaquinone-8) | 2-Demethylmenaquinone 8 + Glycerol 3-phosphate -> 2-Demethylmenaquinol 8 + Dihydroxyacetone phosphate | cytoplasm | 1.1.99.5 | BN424_RS04965 | -
glycerol 3 phosphate dehydrogenase FAD | FAD + Glycerol 3-phosphate -> Dihydroxyacetone phosphate + FADH2 | cytoplasm | 1.1.5.3 | BN424_RS04965 | -
glycerol 3 phosphate oxidase | Glycerol 3-phosphate + O2 -> Dihydroxyacetone phosphate + Hydrogen peroxide | cytoplasm | 1.1.3.21 | BN424_RS00245 | -
Phosphatidylserine syntase (n-C18:0) | CDP-1,2-dioctadecanoylglycerol + L-serine -> CMP + H+ + phosphatidylserine (dioctadecanoyl, n-C18:0) | cytoplasm | 2.7.8.8 | - | -
Phosphatidylserine decarboxylase (n-C18:0) | H+ + phosphatidylserine (dioctadecanoyl, n-C18:0) -> CO2 + phosphatidylethanolamine (dioctadecanoyl, n-C18:0) | cytoplasm | 4.1.1.65 | - | -
apolipoprotein N acyl transferase | Acetyl-CoA + H2O + 2,3,4,5-Tetrahydrodipicolinate <-> N Acetyl L 2 amino 6 oxopimelate + CoA | cytoplasm | 2.3.1.- | BN424_RS10485 | -
diacylglycerol kinase (n-C12:0) | 1,2-Diacyl-sn-glycerol (didodecanoyl, n-C12:0) + ATP -> ADP + H+ + 1,2-didodecanoyl-sn-glycerol 3-phosphate | cytoplasm | 2.7.1.107 | BN424_RS08260 | -
diacylglycerol kinase (n-C14:0) | 1,2-Diacyl-sn-glycerol (ditetradecanoyl, n-C14:0) + ATP -> ADP + H+ + 1,2-ditetradecanoyl-sn-glycerol 3-phosphate | cytoplasm | 2.7.1.107 | BN424_RS08260 | -
diacylglycerol kinase (n-C14:1) | 1,2-Diacyl-sn-glycerol (ditetradec-7-enoyl, n-C14:1) + ATP -> ADP + H+ + 1,2-ditetradec-7-enoyl-sn-glycerol 3-phosphate | cytoplasm | 2.7.1.107 | BN424_RS08260 | -
diacylglycerol kinase (n-C16:0) | 1,2-Diacyl-sn-glycerol (dihexadecanoyl, n-C16:0) + ATP -> ADP + H+ + 1,2-dihexadecanoyl-sn-glycerol 3-phosphate | cytoplasm | 2.7.1.107 | BN424_RS08260 | -
diacylglycerol kinase (n-C16:1) | 1,2-Diacyl-sn-glycerol (dihexadec-9-enoyl, n-C16:1) + ATP -> ADP + H+ + 1,2-dihexadec-9-enoyl-sn-glycerol 3-phosphate | cytoplasm | 2.7.1.107 | BN424_RS08260 | -
diacylglycerol kinase (n-C18:0) | 1,2-Diacyl-sn-glycerol (dioctadecanoyl, n-C18:0) + ATP -> ADP + H+ + 1,2-dioctadecanoyl-sn-glycerol 3-phosphate | cytoplasm | 2.7.1.107 | BN424_RS08260 | -
diacylglycerol kinase (n-C18:1) | 1,2-Diacyl-sn-glycerol (dioctadec-11-enoyl, n-C18:1) + ATP -> ADP + H+ + 1,2-dioctadec-11-enoyl-sn-glycerol 3-phosphate | cytoplasm | 2.7.1.107 | BN424_RS08260 | -
Glycerophosphodiester Phosphodiesterase (Glycerophosphocholine) | sn-Glycero-3-phosphocholine + H2O -> Choline + Glycerol 3-phosphate + H+ | cytoplasm | 3.1.4.2, 3.1.4.46 | BN424_RS14690 or BN424_RS03015 or BN424_RS17495 or BN424_RS09605 or BN424_RS14695 or BN424_RS07935 or BN424_RS07930 | -
anteisoheptadecanoyl-Diacylglycerol kinase | 1,2-Dianteisoheptadecanoyl-sn-glycerol + ATP -> ADP + H+ + 1,2-dianteisoheptadecanoyl-sn-glycerol 3-phosphate (14-methyl-hexadecanoyl, anteiso-C17) | cytoplasm | 2.7.1.107 | BN424_RS08260 | -
anteisopentadecanoyl-Diacylglycerol kinase | 1,2-Dianteisopentadecanoyl-sn-glycerol + ATP -> ADP + H+ + 1,2-dianteisopentadecanoyl-sn-glycerol 3-phosphate (12-methyl-tetradecanoyl, anteiso-C15) | cytoplasm | 2.7.1.107 | BN424_RS08260 | -
isoheptadecanoyl-Diacylglycerol kinase | 1,2-Diisoheptadecanoyl-sn-glycerol + ATP -> ADP + H+ + 1,2-diisoheptadecanoyl-sn-glycerol 3-phosphate (15-methyl-hexadecanoyl, iso-C17) | cytoplasm | 2.7.1.107 | BN424_RS08260 | -
isohexadecanoyl-Diacylglycerol kinase | 1,2-Diisohexadecanoyl-sn-glycerol + ATP -> ADP + H+ + 1,2-diisohexadecanoyl-sn-glycerol 3-phosphate (14-methyl-pentadecanoyl, iso-C16) | cytoplasm | 2.7.1.107 | BN424_RS08260 | -
isopentadecanoyl-Diacylglycerol kinase | 1,2-Diisopentadecanoyl-sn-glycerol + ATP -> ADP + H+ + 1,2-diisopentadecanoyl-sn-glycerol 3-phosphate (13-methyl-tetradecanoyl, iso-C15) | cytoplasm | 2.7.1.107 | BN424_RS08260 | -
isotetradecanoyl-Diacylglycerol kinase | 1,2-Diisotetradecanoyl-sn-glycerol + ATP -> ADP + H+ + 1,2-diisotetradecanoyl-sn-glycerol 3-phosphate (12-methyl-tridecanoyl, iso-C14) | cytoplasm | 2.7.1.107 | BN424_RS08260 | -
Lysophospholipase L1 (2-acylglycerophosphoethanolamine, n-C12:0) | 1-Acyl-sn-glycero-3-phosphoethanolamine (n-C12:0) + H2O -> laurate + sn-Glycero-3-phosphoethanolamine + H+ | cytoplasm | 3.1.1.5 | BN424_RS00340 | -
Glycerophosphodiester phosphodiesterase (Glycerophosphoethanolamine) | sn-Glycero-3-phosphoethanolamine + H2O -> Ethanolamine + Glycerol 3-phosphate + H+ | cytoplasm | 3.1.4.46 | BN424_RS07935 or BN424_RS07930 or BN424_RS14695 or BN424_RS03015 or BN424_RS17495 or BN424_RS09605 or BN424_RS14690 | -
Lysophospholipase L1 (2-acylglycerophosphoethanolamine, n-C14:0) | 1-Acyl-sn-glycero-3-phosphoethanolamine (n-C14:0) + H2O -> sn-Glycero-3-phosphoethanolamine + H+ + tetradecanoate (n-C14:0) | cytoplasm | 3.1.1.5 | BN424_RS00340 | -
Lysophospholipase L1 (2-acylglycerophosphoethanolamine, n-C14:1) | 1-Acyl-sn-glycero-3-phosphoethanolamine (n-C14:1) + H2O -> sn-Glycero-3-phosphoethanolamine + H+ + tetradecenoate (n-C14:1) | cytoplasm | 3.1.1.5 | BN424_RS00340 | -
Lysophospholipase L1 (2-acylglycerophosphoethanolamine, n-C16:0) | 1-Acyl-sn-glycero-3-phosphoethanolamine (n-C16:0) + H2O -> sn-Glycero-3-phosphoethanolamine + H+ + Hexadecanoate (n-C16:0) | cytoplasm | 3.1.1.5 | BN424_RS00340 | -
Lysophospholipase L1 (2-acylglycerophosphoethanolamine, n-C16:1) | 1-Acyl-sn-glycero-3-phosphoethanolamine (n-C16:1) + H2O -> sn-Glycero-3-phosphoethanolamine + H+ + Hexadecenoate (n-C16:1) | cytoplasm | 3.1.1.5 | BN424_RS00340 | -
Lysophospholipase L1 (2-acylglycerophosphoethanolamine, n-C18:0) | 1-Acyl-sn-glycero-3-phosphoethanolamine (n-C18:0) + H2O -> sn-Glycero-3-phosphoethanolamine + H+ + octadecanoate (n-C18:0) | cytoplasm | 3.1.1.5 | BN424_RS00340 | -
Lysophospholipase L1 (2-acylglycerophosphoethanolamine, n-C18:1) | 1-Acyl-sn-glycero-3-phosphoethanolamine (n-C18:1) + H2O -> sn-Glycero-3-phosphoethanolamine + H+ + octadecenoate (n-C18:1) | cytoplasm | 3.1.1.5 | BN424_RS00340 | -
Lysophospholipase L1 (2-acylglycerophosphoglycerol, n-C12:0) | 1-Acyl-sn-glycero-3-phosphoglycerol (n-C12:0) + H2O -> laurate + Glycerophosphoglycerol + H+ | cytoplasm | 3.1.1.5 | BN424_RS00340 | -
Glycerophosphodiester phosphodiesterase (Glycerophosphoglycerol) | Glycerophosphoglycerol + H2O -> Glycerol 3-phosphate + Glycerol + H+ | cytoplasm | 3.1.4.46 | BN424_RS14695 or BN424_RS07930 or BN424_RS07935 or BN424_RS14690 or BN424_RS17495 or BN424_RS09605 or BN424_RS03015 | -
Lysophospholipase L1 (2-acylglycerophosphoglycerol, n-C14:0) | 1-Acyl-sn-glycero-3-phosphoglycerol (n-C14:0) + H2O -> Glycerophosphoglycerol + H+ + tetradecanoate (n-C14:0) | cytoplasm | 3.1.1.5 | BN424_RS00340 | -
Lysophospholipase L1 (2-acylglycerophosphoglycerol, n-C14:1) | 1-Acyl-sn-glycero-3-phosphoglycerol (n-C14:1) + H2O -> Glycerophosphoglycerol + H+ + tetradecenoate (n-C14:1) | cytoplasm | 3.1.1.5 | BN424_RS00340 | -
Lysophospholipase L1 (2-acylglycerophosphoglycerol, n-C16:0) | 1-Acyl-sn-glycero-3-phosphoglycerol (n-C16:0) + H2O -> Glycerophosphoglycerol + H+ + Hexadecanoate (n-C16:0) | cytoplasm | 3.1.1.5 | BN424_RS00340 | -
Lysophospholipase L1 (2-acylglycerophosphoglycerol, n-C16:1) | 1-Acyl-sn-glycero-3-phosphoglycerol (n-C16:1) + H2O -> Glycerophosphoglycerol + H+ + Hexadecenoate (n-C16:1) | cytoplasm | 3.1.1.5 | BN424_RS00340 | -
Lysophospholipase L1 (2-acylglycerophosphoglycerol, n-C18:0) | 1-Acyl-sn-glycero-3-phosphoglycerol (n-C18:0) + H2O -> Glycerophosphoglycerol + H+ + octadecanoate (n-C18:0) | cytoplasm | 3.1.1.5 | BN424_RS00340 | -
Lysophospholipase L1 (2-acylglycerophosphoglycerol, n-C18:1) | 1-Acyl-sn-glycero-3-phosphoglycerol (n-C18:1) + H2O -> Glycerophosphoglycerol + H+ + octadecenoate (n-C18:1) | cytoplasm | 3.1.1.5 | BN424_RS00340 | -
Lysophospholipase L2 (2-acylglycerophosphotidate, n-C12:0) | 2-dodecanoyl-sn-glycerol 3-phosphate + H2O -> laurate + Glycerol 3-phosphate + 2 H+ | cytoplasm | 3.1.1.5 | BN424_RS00340 | -
Lysophospholipase L2 (2-acylglycerophosphotidate, n-C14:0) | 2-tetradecanoyl-sn-glycerol 3-phosphate + H2O -> Glycerol 3-phosphate + 2 H+ + tetradecanoate (n-C14:0) | cytoplasm | 3.1.1.5 | BN424_RS00340 | -
Lysophospholipase L2 (2-acylglycerophosphotidate, n-C14:1) | 2-tetradec-7-enoyl-sn-glycerol 3-phosphate + H2O -> Glycerol 3-phosphate + 2 H+ + tetradecenoate (n-C14:1) | cytoplasm | 3.1.1.5 | BN424_RS00340 | -
Lysophospholipase L2 (2-acylglycerophosphotidate, n-C16:0) | 2-hexadecanoyl-sn-glycerol 3-phosphate + H2O -> Glycerol 3-phosphate + 2 H+ + Hexadecanoate (n-C16:0) | cytoplasm | 3.1.1.5 | BN424_RS00340 | -
Lysophospholipase L2 (2-acylglycerophosphotidate, n-C16:1) | 2-hexadec-9-enoyl-sn-glycerol 3-phosphate + H2O -> Glycerol 3-phosphate + 2 H+ + Hexadecenoate (n-C16:1) | cytoplasm | 3.1.1.5 | BN424_RS00340 | -
Lysophospholipase L2 (2-acylglycerophosphotidate, n-C18:0) | 2-octadecanoyl-sn-glycerol 3-phosphate + H2O -> Glycerol 3-phosphate + 2 H+ + octadecanoate (n-C18:0) | cytoplasm | 3.1.1.5 | BN424_RS00340 | -
Lysophospholipase L2 (2-acylglycerophosphotidate, n-C18:1) | 2-octadec-11-enoyl-sn-glycerol 3-phosphate + H2O -> Glycerol 3-phosphate + 2 H+ + octadecenoate (n-C18:1) | cytoplasm | 3.1.1.5 | BN424_RS00340 | -
Lysophospholipase L2 (2-acylglycerophosphoethanolamine, n-C12:0) | 2-Acyl-sn-glycero-3-phosphoethanolamine (n-C12:0) + H2O -> laurate + sn-Glycero-3-phosphoethanolamine + H+ | cytoplasm | 3.1.1.5 | BN424_RS00340 | -
Lysophospholipase L2 (2-acylglycerophosphoethanolamine, n-C14:0) | 2-Acyl-sn-glycero-3-phosphoethanolamine (n-C14:0) + H2O -> sn-Glycero-3-phosphoethanolamine + H+ + tetradecanoate (n-C14:0) | cytoplasm | 3.1.1.5 | BN424_RS00340 | -
Lysophospholipase L2 (2-acylglycerophosphoethanolamine, n-C14:1) | 2-Acyl-sn-glycero-3-phosphoethanolamine (n-C14:1) + H2O -> sn-Glycero-3-phosphoethanolamine + H+ + tetradecenoate (n-C14:1) | cytoplasm | 3.1.1.5 | BN424_RS00340 | -
Lysophospholipase L2 (2-acylglycerophosphoethanolamine, n-C16:0) | 2-Acyl-sn-glycero-3-phosphoethanolamine (n-C16:0) + H2O -> sn-Glycero-3-phosphoethanolamine + H+ + Hexadecanoate (n-C16:0) | cytoplasm | 3.1.1.5 | BN424_RS00340 | -
Lysophospholipase L2 (2-acylglycerophosphoethanolamine, n-C16:1) | 2-Acyl-sn-glycero-3-phosphoethanolamine (n-C16:1) + H2O -> sn-Glycero-3-phosphoethanolamine + H+ + Hexadecenoate (n-C16:1) | cytoplasm | 3.1.1.5 | BN424_RS00340 | -
Lysophospholipase L2 (2-acylglycerophosphoethanolamine, n-C18:0) | 2-Acyl-sn-glycero-3-phosphoethanolamine (n-C18:0) + H2O -> sn-Glycero-3-phosphoethanolamine + H+ + octadecanoate (n-C18:0) | cytoplasm | 3.1.1.5 | BN424_RS00340 | -
Lysophospholipase L2 (2-acylglycerophosphoethanolamine, n-C18:1) | 2-Acyl-sn-glycero-3-phosphoethanolamine (n-C18:1) + H2O -> sn-Glycero-3-phosphoethanolamine + H+ + octadecenoate (n-C18:1) | cytoplasm | 3.1.1.5 | BN424_RS00340 | -
Lysophospholipase L2 (2-acylglycerophosphoglycerol, n-C12:0) | 2-Acyl-sn-glycero-3-phosphoglycerol (n-C12:0) + H2O -> laurate + Glycerophosphoglycerol + H+ | cytoplasm | 3.1.1.5 | BN424_RS00340 | -
Lysophospholipase L2 (2-acylglycerophosphoglycerol, n-C14:0) | 2-Acyl-sn-glycero-3-phosphoglycerol (n-C14:0) + H2O -> Glycerophosphoglycerol + H+ + tetradecanoate (n-C14:0) | cytoplasm | 3.1.1.5 | BN424_RS00340 | -
Lysophospholipase L2 (2-acylglycerophosphoglycerol, n-C14:1) | 2-Acyl-sn-glycero-3-phosphoglycerol (n-C14:1) + H2O -> Glycerophosphoglycerol + H+ + tetradecenoate (n-C14:1) | cytoplasm | 3.1.1.5 | BN424_RS00340 | -
Lysophospholipase L2 (2-acylglycerophosphoglycerol, n-C16:0) | 2-Acyl-sn-glycero-3-phosphoglycerol (n-C16:0) + H2O -> Glycerophosphoglycerol + H+ + Hexadecanoate (n-C16:0) | cytoplasm | 3.1.1.5 | BN424_RS00340 | -
Lysophospholipase L2 (2-acylglycerophosphoglycerol, n-C16:1) | 2-Acyl-sn-glycero-3-phosphoglycerol (n-C16:1) + H2O -> Glycerophosphoglycerol + H+ + Hexadecenoate (n-C16:1) | cytoplasm | 3.1.1.5 | BN424_RS00340 | -
Lysophospholipase L2 (2-acylglycerophosphoglycerol, n-C18:0) | 2-Acyl-sn-glycero-3-phosphoglycerol (n-C18:0) + H2O -> Glycerophosphoglycerol + H+ + octadecanoate (n-C18:0) | cytoplasm | 3.1.1.5 | BN424_RS00340 | -
Lysophospholipase L2 (2-acylglycerophosphoglycerol, n-C18:1) | 2-Acyl-sn-glycero-3-phosphoglycerol (n-C18:1) + H2O -> Glycerophosphoglycerol + H+ + octadecenoate (n-C18:1) | cytoplasm | 3.1.1.5 | BN424_RS00340 | -